Tryptophan metabolism in Haemophilus somnus (strain 129Pt)
Subsystem of Path2Models BMID000000140223, a genome-scale metabolic model of Haemophilus somnus (strain 129Pt). It holds 4 reactions and 4 genes.
The model assigns no subsystems; reactions are grouped by the KEGG pathway of their KEGG reaction, so a group may be only a fragment of its pathway. Arrows are two-way because the pipeline did not curate directions.

1. L-tryptophan indole-lyase (deaminating; pyruvate-forming) (MNXR5136_i), EC 4.1.99.1
   H2O + L-tryptophan zwitterion <-> NH4(+) + pyruvate + indole  (intracellular)
   Genes: HS_0801 or MetaCyc_GJ7V_833_MONOMER

2. 2-oxoadipate dehydrogenase complex (MNXR103_i), EC 1.2.1.52, 1.2.4.2, 1.8.1.4, 2.3.1.61
   CoA + 2-oxoadipate(2-) + NAD(+) <-> NADH(2-) + CO(2) + glutaryl-CoA(5-)  (intracellular)
   Genes: HS_0959

3. 5-Hydroxyindoleacetaldehyde:NAD+ oxidoreductase (MNXR275_i), EC 1.2.1.3
   2 H(+) + NADH(2-) + (5-hydroxyindol-3-yl)acetate <-> (5-hydroxyindol-3-yl)acetaldehyde + H2O + NAD(+)  (intracellular)
   Genes: MetaCyc_GJ7V_1762_MONOMER

4. Indole-3-acetaldehyde:NAD+ oxidoreductase (MNXR654_i), EC 1.2.1.3
   H2O + indole-3-acetaldehyde + NAD(+) <-> 2 H(+) + NADH(2-) + indole-3-acetate  (intracellular)
   Genes: MetaCyc_GJ7V_1762_MONOMER

Genes: HS_0959, HS_0801, MetaCyc_GJ7V_833_MONOMER, MetaCyc_GJ7V_1762_MONOMER